AGORA2 Escherichia coli MS 182 1: Pentose and glucuronate interconversions
Organism: Escherichia coli MS 182 1
29 reactions and 48 genes.

1. 2-dehydro-3-deoxy-D-pentonate aldolase
   2-Dehydro-3-deoxy-L-pentonate <=> glycolaldehyde + Pyruvate  (cytosol)
   Genes: WP_001198699.1

2. 2-Dehydro-3-deoxy-D-fuconate glycolaldehyde
   2-Dehydro-3-deoxy-D-fuconate <=> (R)-lactaldehyde + Pyruvate  (cytosol)
   Genes: WP_001198699.1

3. lacaldehyde reductase (R-propane-1,2-diol forming), EC 1.1.1.77
   proton + (R)-lactaldehyde + Nicotinamide adenine dinucleotide - reduced <=> (R)-propane-1,2-diol + Nicotinamide adenine dinucleotide  (cytosol)
   Genes: HMPREF9548_RS17055 or WP_000013588.1

4. arabinose-5-phosphate isomerase, EC 5.3.1.13
   D-ribulose 5-phosphate(2-) <=> D-Arabinose 5-phosphate  (cytosol)
   Genes: (HMPREF9548_RS15570 or HMPREF9548_RS05680) or HMPREF9548_RS17305

5. ATP:D-arabinose 5-phosphotransferase
   D-Arabinose + ATP <=> ADP + D-Arabinose 5-phosphate + proton  (cytosol)
   Genes: HMPREF9548_RS07825

6. altronate hydrolase, EC 4.2.1.7
   D-Altronate => 2-Dehydro-3-deoxy-D-gluconate + Water  (cytosol)
   Genes: HMPREF9548_RS20840

7. 2-dehydro-3-deoxygluconokinase, EC 2.7.1.178, 2.7.1.45
   2-Dehydro-3-deoxy-D-gluconate + ATP => 2-Dehydro-3-deoxy-D-gluconate 6-phosphate + ADP + proton  (cytosol)
   Genes: HMPREF9548_RS20625

8. 2-deoxy-D-gluconate 3-dehydrogenase
   2-Dehydro-3-deoxy-D-gluconate + Nicotinamide adenine dinucleotide <=> 2,5-Diketo-3-deoxy-D-gluconate + proton + Nicotinamide adenine dinucleotide - reduced  (cytosol)
   Genes: WP_000603508.1 or HMPREF9548_RS17300

9. L-arabinose isomerase, EC 5.3.1.4
   L-arabinose <=> L-Ribulose  (cytosol)
   Genes: (WP_000151734.1 or HMPREF9548_RS17340) or (HMPREF9548_RS23140 or HMPREF9548_RS00075 or WP_001170664.1)

10. 2-deoxy-D-gluconate 3-dehydrogenase
   2-Deoxy-D-gluconate + Nicotinamide adenine dinucleotide <=> 3-Dehydro-2-deoxy-D-gluconate + proton + Nicotinamide adenine dinucleotide - reduced  (cytosol)
   Genes: WP_000603508.1 or HMPREF9548_RS17300

11. D ribose aldose ketose isomerase
   D-ribose <=> D-ribulose  (cytosol)
   Genes: HMPREF9548_RS03245

12. L-Galactono-1,4-lactone:oxygen 3-oxidoreductase
   L-Galactono-1,4-lactone + O2 <=> L-ascorbate + Hydrogen peroxide + proton  (cytosol)
   Genes: WP_000853970.1

13. D-Galactono-1,4-lactone hydroxyacylhydrolase
   gamma-D-Galactonolactone + Water <=> D-Galactonate + proton  (cytosol)
   Genes: WP_000635545.1

14. ATP:D-galacturonate 1-phosphotransferase
   ATP + D-Galacturonate <=> ADP + D-Galacturonate 1-phosphate  (cytosol)
   Genes: WP_001295424.1

15. glucuronate isomerase (D-glucuronate), EC 5.3.1.12
   D-glucuronate <=> D-Fructuronate  (cytosol)
   Genes: WP_000187441.1 or HMPREF9548_RS20835

16. Mannonate oxidoreductase, EC 1.1.1.57
   D-Mannonate + Nicotinamide adenine dinucleotide <=> D-Fructuronate + proton + Nicotinamide adenine dinucleotide - reduced  (cytosol)
   Genes: (HMPREF9548_RS03970 or WP_000527752.1 or WP_000848214.1 or HMPREF9548_RS00240) or WP_000208194.1

17. glucuronate isomerase (D-galacturonate), EC 5.3.1.12
   D-Galacturonate <=> D-Tagaturonate  (cytosol)
   Genes: HMPREF9548_RS20835 or WP_000187441.1

18. tagaturonate reductase, EC 1.1.1.58
   D-Altronate + Nicotinamide adenine dinucleotide <=> proton + Nicotinamide adenine dinucleotide - reduced + D-Tagaturonate  (cytosol)
   Genes: HMPREF9548_RS00365 or WP_000854624.1

19. 3-keto-L-gulonate 6-phosphate decarboxylase, EC 4.1.1.85
   3-keto-L-gulonate-6-phosphate + proton => Carbon dioxide + L-Xylulose 5-phosphate  (cytosol)
   Genes: HMPREF9548_RS20425

20. L-ribulose-5-phosphate 3-epimerase, EC 5.1.3.22, 5.-.-.-
   L-Ribulose 5-phosphate <=> L-Xylulose 5-phosphate  (cytosol)
   Genes: 749545.3.4529_38.peg

21. D-mannonate hydrolyase, EC 4.2.1.8
   D-Mannonate => 2-Dehydro-3-deoxy-D-gluconate + Water  (cytosol)
   Genes: HMPREF9548_RS03965 or WP_000438582.1

22. ATP:D-ribulose-5-phosphate 1-phosphotransferase, EC 2.7.1.19
   ATP + D-ribulose 5-phosphate(2-) <=> ADP + proton + D-Ribulose 1,5-bisphosphate  (cytosol)
   Genes: WP_001274680.1 or HMPREF9548_RS15835

23. L-ribulose-phosphate 4-epimerase, EC 5.1.3.4
   L-Ribulose 5-phosphate <=> D-xylulose 5-phosphate(2-)  (cytosol)
   Genes: WP_000893117.1 or HMPREF9548_RS17335 or WP_000888642.1 or WP_001170798.1

24. Rhamnulokinase, EC 2.7.1.5
   ATP + L-xylulose <=> ADP + proton + L-Xylulose 1-phosphate  (cytosol)
   Genes: WP_000144052.1 or HMPREF9548_RS18340

25. UDP-glucose 4,6-hydro-lyase (UDP-4-dehydro-6-deoxy-D-glucose-forming)
   UDPglucose <=> Water + UDP-4-dehydro-6-deoxy-D-glucose  (cytosol)
   Genes: WP_000438582.1 or HMPREF9548_RS03965

26. UDPglucoseNAD+ oxidoreductase, EC 1.1.1.22
   Water + 2 Nicotinamide adenine dinucleotide + UDPglucose <=> 3 proton + 2 Nicotinamide adenine dinucleotide - reduced + UDP-D-glucuronate  (cytosol)
   Genes: HMPREF9548_RS03840 or WP_000704904.1

27. xylose isomerase, EC 5.3.1.5
   aldehydo-D-xylose <=> D-xylulose  (cytosol)
   Genes: (HMPREF9548_RS07285 or WP_001149581.1) or (WP_000790018.1 or HMPREF9548_RS12810)

28. 3-Dehydro-L-gulonate:NAD+ 2-oxidoreductase, EC 1.1.1.130
   3-dehydro-L-gulonate + Nicotinamide adenine dinucleotide phosphate <=> (4R,5S)-4,5,6-trihydroxy-2,3-dioxohexanoate + proton + Nicotinamide adenine dinucleotide phosphate - reduced  (cytosol)
   Genes: HMPREF9548_RS07235 or HMPREF9548_RS07235

29. 2,3 dioxo-L-gulonate reductase, EC 1.1.1.-
   (4R,5S)-4,5,6-trihydroxy-2,3-dioxohexanoate + proton + Nicotinamide adenine dinucleotide - reduced => 3-dehydro-L-gulonate + Nicotinamide adenine dinucleotide  (cytosol)
   Genes: HMPREF9548_RS07235 or HMPREF9548_RS07235

Genes: WP_001198699.1, HMPREF9548_RS07235, HMPREF9548_RS15570, HMPREF9548_RS05680, HMPREF9548_RS17305, HMPREF9548_RS20840, HMPREF9548_RS07825, WP_000151734.1, HMPREF9548_RS17340, HMPREF9548_RS23140, HMPREF9548_RS00075, WP_001170664.1, HMPREF9548_RS20625, WP_000603508.1, HMPREF9548_RS17300, HMPREF9548_RS03245, WP_000853970.1, WP_000635545.1, WP_001295424.1, WP_000187441.1, HMPREF9548_RS20835, HMPREF9548_RS20425, HMPREF9548_RS17055, WP_000013588.1, HMPREF9548_RS03970, WP_000527752.1, WP_000848214.1, HMPREF9548_RS00240, WP_000208194.1, HMPREF9548_RS03965, WP_000438582.1, WP_001274680.1, HMPREF9548_RS15835, 749545.3.4529_38.peg, WP_000893117.1, HMPREF9548_RS17335, WP_000888642.1, WP_001170798.1, WP_000144052.1, HMPREF9548_RS18340, HMPREF9548_RS00365, WP_000854624.1, HMPREF9548_RS03840, WP_000704904.1, HMPREF9548_RS07285, WP_001149581.1, WP_000790018.1, HMPREF9548_RS12810